Pyruvate metabolism - Methanosarcina thermophila CHTI-55
KEGG pathway mthe00620
Organism: Methanosarcina thermophila CHTI-55 (Prokaryotes > Archaea > Methanobacteriota > Methanosarcina)
Projected from a reference pathway through KEGG orthologs, so not all of it need apply to this organism.
Class: Metabolism > Carbohydrate metabolism

Phosphate acetyltransferase-acetate kinase pathway, acetyl-CoA => acetate (module M00579, complete in this genome)
1. Acetyl-CoA <=> Acetyl phosphate. Acetyl-CoA + Orthophosphate <=> CoA + Acetyl phosphate (R00230, EC 2.3.1.8). Catalysed by phosphate acetyltransferase: MSTHC_2268.
2. Acetyl phosphate <=> Acetate. ATP + Acetate <=> ADP + Acetyl phosphate (R00315, EC 2.7.2.1). Catalysed by acetate kinase: MSTHC_2267.

CAM (Crassulacean acid metabolism), dark (module M00168, complete in this genome)
1. Phosphoenolpyruvate + CO2 => Oxaloacetate. Orthophosphate + Oxaloacetate <=> H2O + Phosphoenolpyruvate + CO2 (R00345, EC 4.1.1.31). Catalysed by phosphoenolpyruvate carboxylase: MSTHC_0081.
2. Oxaloacetate <=> (S)-Malate. (S)-Malate + NAD+ <=> Oxaloacetate + NADH + H+ (R00342, EC 1.1.1.37). Catalysed by malate dehydrogenase: MSTHC_2003.

Further reactions
* Pyruvate <=> Acetyl-CoA. 2 Reduced ferredoxin + Acetyl-CoA + CO2 + 2 H+ <=> 2 Oxidized ferredoxin + Pyruvate + CoA (R01196, EC 1.2.7.1, 1.2.7.11). Catalysed by pyruvate ferredoxin oxidoreductase alpha subunit: MSTHC_1443; pyruvate ferredoxin oxidoreductase beta subunit: MSTHC_2509, MSTHC_1444; pyruvate ferredoxin oxidoreductase delta subunit: MSTHC_1442; pyruvate ferredoxin oxidoreductase gamma subunit: MSTHC_1441; 2-oxoglutarate/2-oxoacid ferredoxin oxidoreductase subunit alpha: MSTHC_0759; 2-oxoglutarate/2-oxoacid ferredoxin oxidoreductase subunit beta: MSTHC_0760.
* Pyruvate <=> Phosphoenolpyruvate. ATP + Pyruvate + Orthophosphate <=> AMP + Phosphoenolpyruvate + Diphosphate (R00206, EC 2.7.9.1). Catalysed by pyruvate, orthophosphate dikinase: MSTHC_1162.
* Pyruvate <=> Phosphoenolpyruvate. ATP + Pyruvate + H2O <=> AMP + Phosphoenolpyruvate + Orthophosphate (R00199, EC 2.7.9.2). Catalysed by pyruvate, water dikinase: MSTHC_0543.
* Phosphoenolpyruvate => Pyruvate. ATP + Pyruvate <=> ADP + Phosphoenolpyruvate (R00200, EC 2.7.1.40). Catalysed by pyruvate kinase: MSTHC_0966.
* Acetyl phosphate => Acetate. Acetyl phosphate + H2O <=> Acetate + Orthophosphate (R00317, EC 3.6.1.7). Catalysed by acylphosphatase: MSTHC_0296.
* Acetate <=> Acetyl-CoA. ATP + Acetate + CoA <=> ADP + Acetyl-CoA + Orthophosphate (R00229, EC 6.2.1.13). Catalysed by acetate---CoA ligase (ADP-forming) subunit alpha: MSTHC_2284; acetate---CoA ligase (ADP-forming) subunit beta: MSTHC_2266.
* Acetate <=> Acetyl adenylate. ATP + Acetate <=> Diphosphate + Acetyl adenylate (R00316, EC 6.2.1.1). Catalysed by acetyl-CoA synthetase: MSTHC_2444.
* Acetyl adenylate <=> Acetyl-CoA. Acetyl adenylate + CoA <=> AMP + Acetyl-CoA (R00236, EC 6.2.1.1). Catalysed by acetyl-CoA synthetase: MSTHC_2444.
* Acetyl-CoA => Acetoacetyl-CoA. 2 Acetyl-CoA <=> CoA + Acetoacetyl-CoA (R00238, EC 2.3.1.9). Catalysed by acetyl-CoA C-acetyltransferase: MSTHC_1799.
* Acetyl-CoA => (R)-2-Hydroxybutane-1,2,4-tricarboxylate. Acetyl-CoA + H2O + 2-Oxoglutarate <=> (R)-2-Hydroxybutane-1,2,4-tricarboxylate + CoA (R00271, EC 2.3.3.14). Catalysed by methanogen homocitrate synthase: MSTHC_0289.
* (S)-Malate <=> Pyruvate. (S)-Malate + NAD+ <=> Pyruvate + CO2 + NADH + H+ (R00214, EC 1.1.1.38). Catalysed by malate dehydrogenase (oxaloacetate-decarboxylating): MSTHC_0436.
* Pyruvate => Oxaloacetate. ATP + Pyruvate + HCO3- <=> ADP + Orthophosphate + Oxaloacetate (R00344, EC 6.4.1.1). Catalysed by pyruvate carboxylase subunit A: MSTHC_1046; pyruvate carboxylase subunit B: MSTHC_1047.
* Acetyl-CoA => alpha-Isopropylmalate. alpha-Isopropylmalate + CoA <=> Acetyl-CoA + 3-Methyl-2-oxobutanoic acid + H2O (R01213, EC 2.3.3.13). Catalysed by 2-isopropylmalate synthase: MSTHC_1493.
* Phosphoenolpyruvate => Pyruvate. Nucleoside triphosphate + Pyruvate <=> NDP + Phosphoenolpyruvate (R02320, EC 2.7.1.40). Catalysed by pyruvate kinase: MSTHC_0966.
* (S)-Malate <=> Fumarate. (S)-Malate <=> Fumarate + H2O (R01082, EC 4.2.1.2). Catalysed by fumarate hydratase subunit alpha: MSTHC_0169; fumarate hydratase subunit beta: MSTHC_0168; fumarate hydratase, class II: MSTHC_2407.
* (S)-Lactate <=> (R)-Lactate (R01450, EC 5.1.2.1). Catalysed by lactate racemase: MSTHC_2331, MSTHC_2332, MSTHC_2333.
* (R)-S-Lactoylglutathione => (R)-Lactate. (R)-S-Lactoylglutathione + H2O <=> Glutathione + (R)-Lactate (R01736, EC 3.1.2.6). Catalysed by hydroxyacylglutathione hydrolase: MSTHC_0259, MSTHC_1491.
* (R)-S-Lactoylglutathione <=> Methylglyoxal. (R)-S-Lactoylglutathione <=> Glutathione + Methylglyoxal (R02530, EC 4.4.1.5). Catalysed by lactoylglutathione lyase: MSTHC_0439.

Modules complete in this genome
* Phosphate acetyltransferase-acetate kinase pathway, acetyl-CoA => acetate (M00579)
* CAM (Crassulacean acid metabolism), dark (M00168)
* Pyruvate oxidation, pyruvate => acetyl-CoA (M00307)
